(bigg2-clos)-(iHN637).seqplus (SystemsBioinformatics/metadraft): genome-scale metabolic model of an organism or community that the file does not name
File (bigg2-clos)-(iHN637).seqplus.xml in the GitHub repository SystemsBioinformatics/metadraft.
DescriptionThis is a metabolism model of Clostridium ljungdahlii DSM 13528 in SBMLformat.The content of this model has been carefully created in a manual research effort. This file has been exported from the software COBRApyand further processed with the JSBML-based ModelPolisherapplication.This file has been produced by the Systems Biology Research Groupusing BiGG Models knowledgebaseversion of May 9, 2016, where it is currently hosted and identified by: iHN637.Terms of useCopyright 2016 The Regents of the University of California.Redistribution and use of any part of this model from BiGG Models knowledgebase, with or without modification, are permitted provided that the following conditions are met: Redistributions of this SBML file must retain the above copyright notice, this list of conditions and the following disclaimer.Redistributions in a different form must reproduce the above copyright notice, this list of conditions and the following disclaimer in the documentation and/or other materials provided with the distribution.This model is distributed in the hope that it will be useful, but WITHOUT ANY WARRANTY; without even the implied warranty of MERCHANTABILITY or FITNESS FOR A PARTICULAR PURPOSE.For specific licensing terms about this particular model and regulations of commercial use, see this model in BiGG Models knowledgebase.ReferencesWhen using content from BiGG Models knowledgebase in your research works, please cite King ZA, Lu JS, Drger A, Miller PC, Federowicz

The model has 785 reactions, 698 metabolites and 637 genes. Metabolites by compartment: cytosol 603, extracellular space 95.

Subsystems (reactions, genes):
- Exchange and demand reactions: 97, 0
- Transport: 75, 93
- Reactions with no subsystem: 58, 60
- Vitamins & Cofactor Biosynthesis: 56, 43
- Glycerophospholipid Metabolism: 55, 11
- Fatty Acid  Biosynthesis: 53, 12
- Nucleotide Metabolism: 27, 8
- Purine metabolism: 26, 36
- Arginine and Proline Metabolism: 18, 17
- Alanine, aspartate and glutamate metabolism: 17, 24
- Glycolysis: 16, 16
- Cell Envelope Biosynthesis: 16, 11
- Phenylalanine, tyrosine and tryptophan biosynthesis: 15, 17
- Histidine metabolism: 14, 16
- Cysteine and Methionine Metabolism: 14, 12
- Pyrimidine metabolism: 13, 15
- Valine, leucine and isoleucine biosynthesis: 12, 15
- Amino Acid Metabolism: 12, 9
- SOB reactions: 11, 5
- Lysine Biosynthesis: 10, 14
- TCA Cycle: 10, 19
- Pantothenate and CoA biosynthesis: 9, 5
- Peptidoglycan Biosynthesis: 9, 14
- Wood Ljungadhl Pathway: 8, 20
- Glycine, serine and threonine metabolism: 8, 12
- Central Metabolism: 8, 11
- Porphyrin and chlorophyll metabolism: 7, 7
- Ubiquinone and other terpenoid-quinone biosynthesis: 7, 6
- Pentose and Glucuronate Interconversions: 7, 7
- Fructose and Mannose Metabolism: 6, 8
- Amino sugar and nucleotide sugar metabolism: 6, 6
- Folate Biosynthesis: 5, 3
- Energy Metabolism: 5, 20
- Nitrate Reduction Pathway: 5, 9
- Glyoxylate and dicarboxylate metabolism: 4, 12
- Phenylalanine Metabolism: 4, 4
- Alternate Carbon Metabolism: 4, 6
- Pentose Phosphate Pathway: 4, 7
- Nucleotide Salvage Pathway: 4, 1
- Polyketide sugar unit biosynthesis: 4, 8
- Pyruvate Metabolism: 4, 10
- Folate biosynthesis: 3, 4
- Porphyrin and Chlorophyll Metabolism: 3, 2
- Nicotinate and Nicotinamide Metabolism: 3, 4
- Pentose phosphate pathway: 3, 4
- Arginine and proline metabolism: 3, 2
- Phenylalanine Tyrosine Tryptophan Biosynthesis: 3, 2
- Aminoacyl-tRNA biosynthesis: 3, 3
- Nucelotide Metabolism: 2, 2
- Teichoic acid biosynthesis: 2, 0
- Sulfur Metabolism: 2, 0
- Fatty Acid Metabolism: 2, 1
- Thiamine Metabolism: 2, 4
- Terpenoid backbone biosynthesis: 1, 2
- Glycerol Metabolism: 1, 1
- Valine, leucine and isoleucine degradation: 1, 4
- Methionine Metabolism: 1, 1
- Other: 1, 0
- Oxidative phosphorylation: 1, 2
- Glycerolipid Metabolism: 1, 1
- Riboflavin Metabolism: 1, 1
- Nitrogen Metabolism: 1, 6
- Glycine and Serine Metabolism: 1, 2
- Selenocompound metabolism: 1, 2

Biomass reaction Clostridium ljungdahlii biomass objective function (iAF1xxx) - WT - with 46.666 GAM estimate: 0.180728 L-Asparagine [cytosol] + 0.000223 5,10-Methylenetetrahydrofolate [cytosol] + 0.176979 Phosphatidylethanolamine (dihexadec-9enoyl, n-C16:1) [cytosol] + 0.042474 Phosphatidylglycerol (dihexadec-9-enoyl, n-C16:1) [cytosol] + 0.006538 Two disacharide linked murein units, tetrapeptide corsslinked tetrapeptide (A2pm->D-ala) (middle of chain) [extracellular space] + 0.00707 Phosphatidylethanolamine (dioctadec-11-enoyl, n-C18:1) [cytosol] + 4.5e-05 Nicotinamide adenine dinucleotide - reduced [cytosol] + 0.180728 L-Aspartate [cytosol] + 0.000223 Chorismate [cytosol] + 0.257282 L-Lysine [cytosol] + 0.006457 Two linked disacharide tetrapeptide murein units (uncrosslinked, middle of chain) [extracellular space] + 0.043698 UTP [cytosol] + 0.013104 DCTP [cytosol] + 0.120861 Phosphatidylethanolamine (dihexadecanoyl, n-C16:0) [cytosol] + 46.719 ATP [cytosol] + 0.029005 Phosphatidylglycerol (dihexadecanoyl, n-C16:0) [cytosol] + 0.000167 Coenzyme A [cytosol] + 0.197302 L-Glutamate [cytosol] + 0.013822 Fe2+ [cytosol] + 0.000471 Cardiolipin (tetraoctadec-11-enoyl, n-C18:1) [cytosol] + 0.197302 L-Glutamine [cytosol] + 0.000316 Nickel [cytosol] + 0.008496 Magnesium [cytosol] + 5.5e-05 Undecaprenyl diphosphate [cytosol] + 2e-06 Biotin [cytosol] + 0.029167 DTTP [cytosol] + 0.00961 Phosphatidylglycerol (ditetradecanoyl, n-C14:0) [cytosol] + 0.115224 L-Methionine [cytosol] + 0.004248 Sulfate [cytosol] + 0.065225 GTP [cytosol] + 0.217821 L-Isoleucine [cytosol] + 0.103386 L-Tyrosine [cytosol] + 0.015433 Glycerol teichoic acid (n=25), unlinked, D-ala (specific CL) [cytosol] + 0.013104 DGTP [cytosol] + 42.656 H2O [cytosol] + 0.068661 L-Cysteine [cytosol] + 0.000223 Thiamine diphosphate [cytosol] + 0.000112 Nicotinamide adenine dinucleotide phosphate [cytosol] + 7e-06 Molybdate [cytosol] + 0.000223 5-Methyltetrahydrofolate [cytosol] + 3.1e-05 Malonyl-CoA [cytosol] + 0.385133 L-Alanine [cytosol] + 0.000807 Three disacharide linked murein units (tetrapeptide crosslinked tetrapeptide (A2pm->D-ala) & tetrapeptide corsslinked tetrapeptide (A2pm->D-ala)) (middle of chain) [extracellular space] + 0.002669 Cardiolipin (tetratetradecanoyl, n-C14:0) [cytosol] + 0.001696 Phosphatidylglycerol (dioctadec-11-enoyl, n-C18:1) [cytosol] + 0.000333 Zinc [cytosol] + 0.005098 Chloride [cytosol] + 0.042617 L-Tryptophan [cytosol] + 0.000279 Acetyl-CoA [cytosol] + 0.000335 Nicotinamide adenine dinucleotide phosphate - reduced [cytosol] + 0.008057 Cardiolipin (tetrahexadecanoyl, n-C16:0) [cytosol] + 0.012745 Ammonium [cytosol] + 0.337781 L-Leucine [cytosol] + 0.191179 Potassium [cytosol] + 0.001787 Nicotinamide adenine dinucleotide [cytosol] + 0.000223 Riboflavin [cytosol] + 0.221767 L-Arginine [cytosol] + 0.000223 S-Adenosyl-L-methionine [cytosol] + 0.000677 Mn2+ [cytosol] + 0.165733 L-Proline [cytosol] + 0.000223 Adenosylcobalamin [cytosol] + 0.000223 5,6,7,8-Tetrahydrofolate [cytosol] + 0.000223 10-Formyltetrahydrofolate [cytosol] + 0.317261 L-Valine [cytosol] + 0.011798 Cardiolipin (tetrahexadec-9-enoyl, n-C16:1) [cytosol] + 2.5e-05 Co2+ [cytosol] + 0.071028 L-Histidine [cytosol] + 0.190199 L-Threonine [cytosol] + 0.040045 Phosphatidylethanolamine (ditetradecanoyl, n-C14:0) [cytosol] + 0.040484 CTP [cytosol] + 0.029167 DATP [cytosol] + 0.459319 Glycine [cytosol] + 0.161787 L-Serine [cytosol] + 0.000223 Flavin adenine dinucleotide oxidized [cytosol] + 0.000694 Cu2+ [cytosol] + 0.1389 L-Phenylalanine [cytosol] + 0.000223 Pyridoxal 5'-phosphate [cytosol] + 0.005098 Calcium [cytosol] => 46.666 H+ [cytosol] + 46.6618 Phosphate [cytosol] + 0.286968 Diphosphate [cytosol] + 46.666 ADP [cytosol]